Organism: Homo sapiens
Category: Metabolic

Reactions:
1. NADH + Dihydroxyacetone phosphate + Hydrogen Ion => NAD + Glycerol 3-phosphate; catalysed by Glycerol-3-phosphate dehydrogenase [NAD(+)], cytoplasmic (GPD1)
2. Octanoyl-CoA + Glycerol 3-phosphate => Coenzyme A + LPA(8:0/0:0); catalysed by Glycerol-3-phosphate acyltransferase 1, mitochondrial (GPAM)
3. LPA(8:0/0:0) + Anteisoheptadecanoyl-CoA => Coenzyme A + PA(8:0/a-17:0); catalysed by 1-acyl-sn-glycerol-3-phosphate acyltransferase alpha (AGPAT1)
4. PA(8:0/a-17:0) + Water => DG(8:0/a-17:0/0:0) + Phosphate; catalysed by Phosphatidate phosphatase LPIN1 (LPIN1)
5. DG(8:0/a-17:0/0:0) + Isononadecanoyl-CoA => Coenzyme A + TG(8:0/a-17:0/i-19:0); catalysed by Diacylglycerol O-acyltransferase 1 (DGAT1)

Linked pathways:
Glycolysis via Dihydroxyacetone phosphate

Proteins:
Glycerol-3-phosphate acyltransferase 1, mitochondrial (GPAM, Q9HCL2); Glycerol-3-phosphate dehydrogenase [NAD(+)], cytoplasmic (GPD1, P21695); 1-acyl-sn-glycerol-3-phosphate acyltransferase alpha (AGPAT1, Q99943); Diacylglycerol O-acyltransferase 1 (DGAT1, O75907); Phosphatidate phosphatase LPIN1 (LPIN1, Q14693)

Metabolites:
Anteisoheptadecanoyl-CoA; Coenzyme A; DG(8:0/a-17:0/0:0); Dihydroxyacetone phosphate; Glycerol 3-phosphate; Hydrogen Ion; Isononadecanoyl-CoA; LPA(8:0/0:0); NAD; NADH; Octanoyl-CoA; PA(8:0/a-17:0); Phosphate; TG(8:0/a-17:0/i-19:0); Water

Summary:
A triglyceride (TG, triacylglycerol, TAG, or triacylglyceride) is an ester derived from glycerol and three fatty acids. Triglycerides are the main constituents of body fat in humans and other animals, as well as vegetable fat. They are also present in the blood to enable the bidirectional transference of adipose fat and blood glucose from the liver, and are a major component of human skin oils. (Wikipedia) De novo biosynthesis of triglycerides is also known as the phosphatidic acid pathway, and it is mainly associated with the liver and adipose tissue. All membrane-localized enzymes are coloured dark green in the image. First, dihydroxyacetone phosphate (or glycerone phosphate) from glycolysis is used by the cytosolic enzyme glycerol-3-phosphate dehydrogenase [NAD(+)] to synthesize sn-glycerol 3-phosphate. Second, the mitochondrial outer membrane enzyme glycerol-3-phosphate acyltransferase esterifies an acyl-group to the sn-1 position of sn-glycerol 3-phosphate to form 1-acyl-sn-glycerol 3-phosphate (lysophosphatidic acid or LPA). The next three steps are localized to the endoplasmic reticulum membrane. The enzyme 1-acyl-sn-glycerol-3-phosphate acyltransferase converts LPA into phosphatidic acid (1,2-diacyl-sn-glycerol 3-phosphate) by esterifying an acyl-group to the sn-2 position of the glycerol backbone. Next, magnesium-dependent phosphatidate phosphatase catalyzes the conversion of phosphatidic acid into diacylglycerol. Last, the enzyme diacylglycerol O-acyltransferase synthesizes triacylglycerol from diacylglycerol and a fatty acyl-CoA.

References:
PMID 18238778, PMID 21873652, PMID 16214399, PMID 8944226, PMID 24549054, PMID 7772607, PMID 14702039, PMID 17974005

Pathway: De Novo Triacylglycerol Biosynthesis TG(8:0/a-17:0/i-19:0) (SMP0037454, PW038357)